A KEGG organism pathway
Organism: Chelativorans sp. BNC1 (Prokaryotes > Bacteria > Alphaproteobacteria > Chelativorans)
The steps and any description are KEGG's general ones. This genome's genes are matched to them by orthology.

[Reaction sequence 1]
Step 1: Nitrate <=> Nitrite. Nitrite + Acceptor + H2O <=> Nitrate + Reduced acceptor (R00798, EC 1.7.99.-). Catalysed by assimilatory nitrate reductase catalytic subunit: Meso_1453.
Step 2: Nitrite => Ammonia. Ammonia + 3 NAD+ + 2 H2O <=> Nitrite + 3 NADH + 3 H+ (R00787, EC 1.7.1.4). Catalysed by nitrite reductase [NAD(P)H] small subunit: Meso_1452; nitrite reductase [NAD(P)H] large subunit: Meso_1451. Alternatively: Ammonia + 3 NADP+ + 2 H2O <=> Nitrite + 3 NADPH + 3 H+ (R00789, EC 1.7.1.4). Catalysed by nitrite reductase [NAD(P)H] small subunit: Meso_1452; nitrite reductase [NAD(P)H] large subunit: Meso_1451.

[Further reactions]
  Nitrite => Nitric oxide. Nitric oxide + H2O + Ferricytochrome c <=> Nitrite + Ferrocytochrome c + H+ (R00783, EC 1.7.2.1). Catalysed by nitrite reductase (NO-forming): Meso_2243, Meso_4273.
  Nitrite => Nitric oxide. Nitric oxide + H2O + Oxidized azurin <=> Nitrite + Reduced azurin + H+ (R00785, EC 1.7.2.1). Catalysed by nitrite reductase (NO-forming): Meso_2243, Meso_4273.
  Carbamoyl phosphate => Carbamate. ATP + Carbamate <=> ADP + Carbamoyl phosphate (R01395, EC 2.7.2.2). Catalysed by carbamate kinase: Meso_2239, Meso_3874.
  Ammonia => L-Glutamine. ATP + L-Glutamate + Ammonia <=> ADP + Orthophosphate + L-Glutamine (R00253, EC 6.3.1.2). Catalysed by glutamine synthetase: Meso_0161, Meso_1544, Meso_1870.
  L-Glutamate <=> Ammonia. L-Glutamate + NAD+ + H2O <=> 2-Oxoglutarate + Ammonia + NADH + H+ (R00243, EC 1.4.1.2). Catalysed by glutamate dehydrogenase: Meso_3422.
  L-Glutamate <=> Ammonia. L-Glutamate + NADP+ + H2O <=> 2-Oxoglutarate + Ammonia + NADPH + H+ (R00248, EC 1.4.1.13). Catalysed by glutamate synthase (NADPH) large chain: Meso_2744; glutamate synthase (NADPH) small chain: Meso_2743.
  L-Glutamine => L-Glutamate. 2 L-Glutamate + NADP+ <=> L-Glutamine + 2-Oxoglutarate + NADPH + H+ (R00114, EC 1.4.1.13). Catalysed by glutamate synthase (NADPH) large chain: Meso_2744; glutamate synthase (NADPH) small chain: Meso_2743.
  CO2 => HCO3-. HCO3- + H+ <=> CO2 + H2O (R10092, EC 4.2.1.1). Catalysed by carbonic anhydrase: Meso_3223; carbonic anhydrase: Meso_1727.
  2-Nitropropane => Nitrite. Ethylnitronate + Oxygen + Reduced FMN <=> Acetaldehyde + Nitrite + FMN + H2O (R00025, EC 1.13.12.16). Catalysed by nitronate monooxygenase: Meso_3082.
  Nitrile => Ammonia. Nitrile + 2 H2O <=> Carboxylate + Ammonia (R00540, EC 3.5.5.1). Catalysed by nitrilase: Meso_0079.

[Other genes on the map]
  Meso_1450: major facilitator superfamily MFS_1 [K02575]

The pathway described above: Nitrogen metabolism - Chelativorans sp. BNC1
KEGG pathway mes00910
Class: Metabolism > Energy metabolism

[Modules complete in this genome]
  Assimilatory nitrate reduction, nitrate => ammonia (M00531)
